Lysine biosynthesis in an organism or community that the file does not name
Subsystem of Veillonella_4 (cgj-tang/MAMBO_MCMC_run), a genome-scale metabolic model of an organism or community that the file does not name. It holds 8 reactions and 7 genes.
The model file names no subsystems; reactions are grouped by the subsystem or pathway that their identifiers have in BiGG, VMH, KEGG or MetaCyc, so a group may be only a fragment of its pathway.

reaction | equation | compartment | EC | gene rule | PMID
rxn01974_c0: LL-2,6-Diaminoheptanedioate 2-epimerase | LL-2,6-Diaminopimelate ⇌ meso-2,6-Diaminopimelate | cytosol_0 | 5.1.1.7 | kb|g.1737.peg.261 | -
rxn01991_c0: meso-2,6-diaminoheptanedioate:NADP+ oxidoreductase (deaminating) | H2O + NADP + meso-2,6-Diaminopimelate ⇌ NADPH + NH3 + H+ + L-2-Amino-6-oxopimelate | cytosol_0 | 1.4.1.16 | kb|g.1737.peg.1271 | -
rxn03012_c0: rxn03012 | L-2-Amino-6-oxopimelate → H2O + H+ + tetrahydrodipicolinate | cytosol_0 | 3.5.99.- | unknown gene | -
rxn07441_c0: LL-2,6-diaminoheptanedioate:2-oxoglutarate aminotransferase | 2-Oxoglutarate + LL-2,6-Diaminopimelate ⇌ H2O + L-Glutamate + H+ + tetrahydrodipicolinate | cytosol_0 | 2.6.1.83 | kb|g.1737.peg.1079 | -
rxn02929_c0: 2,3,4,5-Tetrahydrodipicolinate:NADP+ oxidoreductase | NADP + tetrahydrodipicolinate ⇌ NADPH + H+ + Dihydrodipicolinate | cytosol_0 | 1.3.1.26 | kb|g.1737.peg.1453 | -
rxn02011_c0: UDP-N-acetylmuramoyl-L-alanyl-D-glutamate:meso-2,6- | ATP + meso-2,6-Diaminopimelate + UDP-N-acetylmuramoyl-L-alanyl-D-glutamate → ADP + Phosphate + H+ + UDP-N-acetylmuramoyl-L-alanyl-D-gamma-glutamyl-meso-2-6-diaminopimelate | cytosol_0 | 6.3.2.13 | kb|g.1737.peg.237 | -
rxn03164_c0: UDP-N-acetylmuramoyl-L-alanyl-D-glutamyl-meso-2,6- | ATP + Ala-Ala + UDP-N-acetylmuramoyl-L-alanyl-D-gamma-glutamyl-meso-2-6-diaminopimelate → ADP + Phosphate + H+ + UDP-N-acetylmuramoyl-L-alanyl-D-glutamyl-6-carboxy-L-lysyl-D-alanyl- D-alanine | cytosol_0 | 6.3.2.10, 6.3.2.15 | kb|g.1737.peg.107 | -
rxn00313_c0: meso-2,6-Diaminoheptanedioate carboxy-lyase | H+ + meso-2,6-Diaminopimelate → CO2 + L-Lysine | cytosol_0 | 4.1.1.20 | kb|g.1737.peg.371 | -